Lysine biosynthesis in Baumannia cicadellinicola subsp. Homalodisca coagulata
Subsystem of Path2Models BMID000000140541, a genome-scale metabolic model of Baumannia cicadellinicola subsp. Homalodisca coagulata. It holds 3 reactions and 6 genes.
The model assigns no subsystems; reactions are grouped by the KEGG pathway of their KEGG reaction, so a group may be only a fragment of its pathway. Arrows are two-way because the pipeline did not curate directions.

1. UDP-N-acetylmuramoyl-L-alanyl-D-glutamyl-meso-2,6-diaminoheptanedioate:D-alanyl-D-alanine ligase(ADP-forming) (MNXR5251_i), EC 6.3.2.10, 6.3.2.15
   H(+) + UDP-N-acetylmuramoyl-L-alanyl-D-glutamyl-6-carboxy-L-lysyl-D-alanyl-D-alanine + ADP + phosphate <=> UDP-N-acetylmuramoyl-L-alanyl-D-gamma-glutamyl-meso-2,6-diaminoheptanedioate(4-) + ATP + D-alanyl-D-alanine  (intracellular)
   Genes: BCI_0522 or MetaCyc_GI6Q_522_MONOMER

2. UDP-N-acetylmuramoyl-L-alanyl-D-glutamate:(L)-meso-2,6-diaminoheptanedioate gamma-ligase (ADP-forming) (MNXR5186_i), EC 6.3.2.13
   H(+) + UDP-N-acetylmuramoyl-L-alanyl-D-gamma-glutamyl-meso-2,6-diaminoheptanedioate(4-) + ADP + phosphate <=> ATP + meso-2,6-diaminopimelic acid dizwitterion + UDP-N-acetylmuramoyl-L-alanyl-D-glutamate(4-)  (intracellular)
   Genes: BCI_0523 or MetaCyc_GI6Q_523_MONOMER

3. LL-2,6-Diaminoheptanedioate 2-epimerase (MNXR1432_i), EC 5.1.1.7
   (2S,6S)-2,6-diaminopimelic acid dizwitterion <=> meso-2,6-diaminopimelic acid dizwitterion  (intracellular)
   Genes: BCI_0125 or MetaCyc_GI6Q_125_MONOMER